AGORA2 Staphylococcus aureus M1061: Tetrahydrobiopterin metabolism
Organism: Staphylococcus aureus M1061
3 reactions and 2 genes.

reaction | equation | compartment | EC | gene rule | PMID
6, 7-Dihydropteridine Reductase | 6,7-dihydrobiopterin + H+ + NADH -> NAD+ + 5,6,7,8-tetrahydrobiopterin | cytosol | 1.5.1.34 | WUW_RS05830 | -
GTP Cyclohydrolase I | GTP + H2O -> 7,8-dihydroneopterin 3-triphosphate(4-) + Formate + H+ | cytosol | 3.5.4.16 | 1169261.3.1090_2.peg | -
NADPH:6, 7-Dihydropteridine Oxidoreductase Ec:1.5.1.34 | 6,7-dihydrobiopterin + H+ + NADPH -> NADP+ + 5,6,7,8-tetrahydrobiopterin | cytosol | - | WUW_RS05830 | -

Genes: WUW_RS05830, 1169261.3.1090_2.peg